ecModel_batch (SysBioChalmers/EnzymeConstrained_humanModels): Transport reactions (part 8 of 14)
Organism: Homo sapiens
3343 reactions and 349 genes.

- 4.6296e-05 prot_P05413 [extracellular] + pmet_HMR_0400 [extracellular] → gamma-linolenate [cytosol]. (No1), encoded by FABP3.
- ATP [cytosol] + gamma-linolenate [cytosol] + H2O [cytosol] → ADP [cytosol] + gamma-linolenate [extracellular] + H+ [cytosol] + Pi [cytosol]. HMR_0403, encoded by ABCA1.
- 4.6296e-05 prot_Q6PCB7 [extracellular] + pmet_HMR_0400 [extracellular] → gamma-linolenate [cytosol]. (No2), encoded by SLC27A1.
- 4.6296e-05 prot_P16671 [extracellular] + pmet_HMR_0400 [extracellular] → gamma-linolenate [cytosol]. (No3), encoded by CD36.
- 4.6296e-05 prot_Q5K4L6 [extracellular] + pmet_HMR_0400 [extracellular] → gamma-linolenate [cytosol]. (No4), encoded by SLC27A3.
- 4.6296e-05 prot_Q01469 [extracellular] + pmet_HMR_0400 [extracellular] → gamma-linolenate [cytosol]. (No5), encoded by FABP5.
- 4.6296e-05 prot_Q6P1M0 [extracellular] + pmet_HMR_0400 [extracellular] → gamma-linolenate [cytosol]. (No6), encoded by SLC27A4.
- 4.6296e-05 prot_P51161 [extracellular] + pmet_HMR_0400 [extracellular] → gamma-linolenate [cytosol]. (No7), encoded by FABP6.
- henicosanoic acid → pmet_HMR_0308 in the extracellular. (arm), encoded by FABP3 or SLC27A1 or CD36 or SLC27A3 or FABP5 or SLC27A4 or FABP6.
- 4.6296e-05 prot_P05413 [extracellular] + pmet_HMR_0308 [extracellular] → henicosanoic acid [cytosol]. (No1), encoded by FABP3.
- ATP [cytosol] + H2O [cytosol] + henicosanoic acid [cytosol] → ADP [cytosol] + H+ [cytosol] + henicosanoic acid [extracellular] + Pi [cytosol]. HMR 0311, encoded by ABCA1.
- 4.6296e-05 prot_Q6PCB7 [extracellular] + pmet_HMR_0308 [extracellular] → henicosanoic acid [cytosol]. (No2), encoded by SLC27A1.
- 4.6296e-05 prot_P16671 [extracellular] + pmet_HMR_0308 [extracellular] → henicosanoic acid [cytosol]. (No3), encoded by CD36.
- 4.6296e-05 prot_Q5K4L6 [extracellular] + pmet_HMR_0308 [extracellular] → henicosanoic acid [cytosol]. (No4), encoded by SLC27A3.
- 4.6296e-05 prot_Q01469 [extracellular] + pmet_HMR_0308 [extracellular] → henicosanoic acid [cytosol]. (No5), encoded by FABP5.
- 4.6296e-05 prot_Q6P1M0 [extracellular] + pmet_HMR_0308 [extracellular] → henicosanoic acid [cytosol]. (No6), encoded by SLC27A4.
- 4.6296e-05 prot_P51161 [extracellular] + pmet_HMR_0308 [extracellular] → henicosanoic acid [cytosol]. (No7), encoded by FABP6.
- lauric acid → pmet_HMR_0187 in the extracellular. (arm), encoded by FABP3 or SLC27A1 or CD36 or SLC27A3 or FABP5 or SLC27A4 or FABP6.
- 4.6296e-05 prot_P05413 [extracellular] + pmet_HMR_0187 [extracellular] → lauric acid [cytosol]. (No1), encoded by FABP3.
- ATP + H2O + lauric acid → pmet_HMR_0190 in the cytosol. (arm), encoded by CA12 or CA2 or CA9 or NAE1 or ABCA1 or AP1G1 or CA5B or CA13.
- 6.6138e-11 prot_O43570 [extracellular] + pmet_HMR_0190 [cytosol] → ADP [cytosol] + H+ [cytosol] + lauric acid [extracellular] + Pi [cytosol]. (No1), encoded by CA12.
- 6.6138e-11 prot_P00918 [extracellular] + pmet_HMR_0190 [cytosol] → ADP [cytosol] + H+ [cytosol] + lauric acid [extracellular] + Pi [cytosol]. (No2), encoded by CA2.
- 6.6138e-11 prot_Q16790 [extracellular] + pmet_HMR_0190 [cytosol] → ADP [cytosol] + H+ [cytosol] + lauric acid [extracellular] + Pi [cytosol]. (No3), encoded by CA9.
- 6.6138e-11 prot_Q13564 [extracellular] + pmet_HMR_0190 [cytosol] → ADP [cytosol] + H+ [cytosol] + lauric acid [extracellular] + Pi [cytosol]. (No4), encoded by NAE1.
- 6.6138e-11 prot_O95477 [extracellular] + pmet_HMR_0190 [cytosol] → ADP [cytosol] + H+ [cytosol] + lauric acid [extracellular] + Pi [cytosol]. (No5), encoded by ABCA1.
- pmet_HMR_0190 [cytosol] + 6.6138e-11 prot_O43747 [extracellular] → ADP [cytosol] + H+ [cytosol] + lauric acid [extracellular] + Pi [cytosol]. (No6), encoded by AP1G1.
- 6.6138e-11 prot_Q9Y2D0 [extracellular] + pmet_HMR_0190 [cytosol] → ADP [cytosol] + H+ [cytosol] + lauric acid [extracellular] + Pi [cytosol]. (No7), encoded by CA5B.
- 6.6138e-11 prot_Q8N1Q1 [extracellular] + pmet_HMR_0190 [cytosol] → ADP [cytosol] + H+ [cytosol] + lauric acid [extracellular] + Pi [cytosol]. (No8), encoded by CA13.
- 4.6296e-05 prot_Q6PCB7 [extracellular] + pmet_HMR_0187 [extracellular] → lauric acid [cytosol]. (No2), encoded by SLC27A1.
- 4.6296e-05 prot_P16671 [extracellular] + pmet_HMR_0187 [extracellular] → lauric acid [cytosol]. (No3), encoded by CD36.
- 4.6296e-05 prot_Q5K4L6 [extracellular] + pmet_HMR_0187 [extracellular] → lauric acid [cytosol]. (No4), encoded by SLC27A3.
- 4.6296e-05 prot_Q01469 [extracellular] + pmet_HMR_0187 [extracellular] → lauric acid [cytosol]. (No5), encoded by FABP5.
- 4.6296e-05 prot_Q6P1M0 [extracellular] + pmet_HMR_0187 [extracellular] → lauric acid [cytosol]. (No6), encoded by SLC27A4.
- 4.6296e-05 prot_P51161 [extracellular] + pmet_HMR_0187 [extracellular] → lauric acid [cytosol]. (No7), encoded by FABP6.
- lignocerate → pmet_HMR_0330 in the extracellular. (arm), encoded by FABP3 or SLC27A1 or CD36 or SLC27A3 or FABP5 or SLC27A4 or FABP6.
- 4.6296e-05 prot_P05413 [extracellular] + pmet_HMR_0330 [extracellular] → lignocerate [cytosol]. (No1), encoded by FABP3.
- ATP [cytosol] + H2O [cytosol] + lignocerate [cytosol] → ADP [cytosol] + H+ [cytosol] + lignocerate [extracellular] + Pi [cytosol]. HMR_0335, encoded by ABCA1.
- lignocerate + Na+ → pmet_HMR_8946 in the extracellular. (arm), encoded by SLC27A1 or SLC27A3 or SLC27A4.
- 4.6296e-05 prot_Q6PCB7 [extracellular] + pmet_HMR_8946 [extracellular] → lignocerate [cytosol] + Na+ [cytosol]. (No1), encoded by SLC27A1.
- 4.6296e-05 prot_Q5K4L6 [extracellular] + pmet_HMR_8946 [extracellular] → lignocerate [cytosol] + Na+ [cytosol]. (No2), encoded by SLC27A3.
- 4.6296e-05 prot_Q6P1M0 [extracellular] + pmet_HMR_8946 [extracellular] → lignocerate [cytosol] + Na+ [cytosol]. (No3), encoded by SLC27A4.
- ATP [cytosol] + CoA [cytosol] + lignocerate [extracellular] → pmet_LGNCFATPtc [cytosol]. Lignocerate Transport by FATP (arm), encoded by SLC27A1 or SLC27A2.
- 4.6296e-05 prot_Q6PCB7 [extracellular] + pmet_LGNCFATPtc [cytosol] → AMP [cytosol] + PPi [cytosol] + tetracosanoyl-CoA [cytosol]. Lignocerate Transport by FATP (No1), encoded by SLC27A1.
- tetracosanoyl-CoA [cytosol] → tetracosanoyl-CoA [peroxisome]. HMR_3019, encoded by ABCD1.
- tetracosanoyl-CoA [peroxisome] → tetracosanoyl-CoA [cytosol]. (reversible), encoded by ABCD1.
- 0.0095785 prot_O14975 [extracellular] + pmet_LGNCFATPtc [cytosol] → AMP [cytosol] + PPi [cytosol] + tetracosanoyl-CoA [cytosol]. Lignocerate Transport by FATP (No2), encoded by SLC27A2.
- 4.6296e-05 prot_Q6PCB7 [extracellular] + pmet_HMR_0330 [extracellular] → lignocerate [cytosol]. (No2), encoded by SLC27A1.
- 4.6296e-05 prot_P16671 [extracellular] + pmet_HMR_0330 [extracellular] → lignocerate [cytosol]. (No3), encoded by CD36.
- 4.6296e-05 prot_Q5K4L6 [extracellular] + pmet_HMR_0330 [extracellular] → lignocerate [cytosol]. (No4), encoded by SLC27A3.
- 4.6296e-05 prot_Q01469 [extracellular] + pmet_HMR_0330 [extracellular] → lignocerate [cytosol]. (No5), encoded by FABP5.
- 4.6296e-05 prot_Q6P1M0 [extracellular] + pmet_HMR_0330 [extracellular] → lignocerate [cytosol]. (No6), encoded by SLC27A4.
- 4.6296e-05 prot_P51161 [extracellular] + pmet_HMR_0330 [extracellular] → lignocerate [cytosol]. (No7), encoded by FABP6.
- cholesterol-ester pool [extracellular] → cholesterol-ester pool [lysosome]. HMR 0019, encoded by SCARB1.
- D-lactate [extracellular] + H+ [extracellular] → D-lactate [cytosol] + H+ [cytosol]. HMR_3858, encoded by SLC16A7 or SLC16A3 or SLC16A1 or SLC16A4 or SLC16A5.
- D-lactate [cytosol] + H+ [cytosol] → D-lactate [mitochondria] + H+ [mitochondria]. HMR_8513, encoded by SLC16A1.
- D-lactate [mitochondria] + H+ [mitochondria] → D-lactate [cytosol] + H+ [cytosol]. (reversible), encoded by SLC16A1.
- Na+ [extracellular] + pantothenate [extracellular] → Na+ [cytosol] + pantothenate [cytosol]. HMR_4721, encoded by SLC5A6.
- H2O [cytosol] → H2O [extracellular]. HMR_4885, encoded by AQP7 or AQP3 or AQP1.
- O2 [cytosol] → O2 [extracellular]. HMR_4896, no gene assigned.
- 3 Na+ [extracellular] + 2 Pi [extracellular] → 3 Na+ [cytosol] + 2 Pi [cytosol]. HMR_4911, encoded by SLC20A1 or SLC20A2.
- 2 Na+ [extracellular] + Pi [extracellular] → 2 Na+ [cytosol] + Pi [cytosol]. HMR_4912, encoded by SLC20A1 or SLC20A2.
- CO2 [cytosol] → CO2 [extracellular]. HMR_4919, no gene assigned.
- 3 Na+ [extracellular] + succinate [extracellular] → 3 Na+ [cytosol] + succinate [cytosol]. HMR_4938, encoded by SLC13A3.
- glucosamine [extracellular] → glucosamine [cytosol]. HMR_4996, encoded by SLC2A1.
- ascorbate [extracellular] + Na+ [extracellular] → ascorbate [cytosol] + Na+ [cytosol]. HMR_5021, encoded by SLC23A2.
- LDL remnant [extracellular] → LDL remnant [lysosome]. HMR_5237, no gene assigned.
- chylomicron remnant [extracellular] → chylomicron remnant [lysosome]. HMR_5246, encoded by LDLR.
- ATP [cytosol] → ATP [extracellular]. HMR_5303, no gene assigned.
- aspartate [extracellular] + Na+ [extracellular] → aspartate [cytosol] + Na+ [cytosol]. HMR_5328, encoded by SLC1A3 or SLC25A20.
- H+ [extracellular] + Pi [extracellular] → H+ [cytosol] + Pi [cytosol]. HMR_5413, encoded by SLC20A1 or SLC20A2.
- H+ [cytosol] + Na+ [extracellular] → H+ [extracellular] + Na+ [cytosol]. HMR_5430, encoded by SLC9A3 or SLC9A1 or SLC9A5.
- ATP [cytosol] + H2O [cytosol] + urate [cytosol] → ADP [cytosol] + H+ [cytosol] + Pi [cytosol] + urate [extracellular]. HMR_5446, encoded by ABCC4.
- aspartate [extracellular] + H+ [extracellular] + K+ [cytosol] + 3 Na+ [extracellular] → aspartate [cytosol] + H+ [cytosol] + K+ [extracellular] + 3 Na+ [cytosol]. HMR_5447, encoded by SLC1A3 or SLC1A7.
- 2 Na+ [extracellular] + taurine [extracellular] → 2 Na+ [cytosol] + taurine [cytosol]. HMR_5451, encoded by SLC6A6.
- Fe2+ [extracellular] + H+ [extracellular] → Fe2+ [cytosol] + H+ [cytosol]. HMR_5987, encoded by SLC11A2.
- Fe2+ [cytosol] → Fe2+ [mitochondria]. HMR_5420, encoded by SLC25A37 or SLC25A28.
- citrate [extracellular] + 3 Na+ [extracellular] → citrate [cytosol] + 3 Na+ [cytosol]. HMR_5996, encoded by SLC7A6 or SLC13A3.
- ascorbate [extracellular] + 2 Na+ [extracellular] → ascorbate [cytosol] + 2 Na+ [cytosol]. HMR_6275, encoded by SLC23A2.
- deoxyinosine [cytosol] → deoxyinosine [extracellular]. HMR_6369, encoded by SLC29A1 or SLC29A2.
- ATP [cytosol] + H2O [cytosol] + lipoic acid [extracellular] + 2 Na+ [extracellular] → ADP [cytosol] + H+ [cytosol] + lipoic acid [cytosol] + 2 Na+ [cytosol] + Pi [cytosol]. HMR_6406, encoded by SLC5A6.
- gamma-tocotrienol [extracellular] → gamma-tocotrienol [cytosol]. HMR_6439, no gene assigned.
- benzo[a]pyrene [extracellular] → benzo[a]pyrene [cytosol]. HMR_7109, no gene assigned.
- naphthalene [extracellular] → naphthalene [cytosol]. HMR_7111, no gene assigned.
- aflatoxin B1 [extracellular] → aflatoxin B1 [cytosol]. HMR_7113, no gene assigned.
- trichloroethene [extracellular] → trichloroethene [cytosol]. HMR_7115, no gene assigned.
- bromobenzene [extracellular] → bromobenzene [cytosol]. HMR_7117, no gene assigned.
- 7,12-dimethylbenz[a]anthracene [extracellular] → 7,12-dimethylbenz[a]anthracene [cytosol]. HMR_7119, no gene assigned.
- 4-(n-nitrosomethylamino)-1-(3-pyridyl)-1-butanone [extracellular] → 4-(n-nitrosomethylamino)-1-(3-pyridyl)-1-butanone [cytosol]. HMR_7121, no gene assigned.
- 1-nitronaphthalene [extracellular] → 1-nitronaphthalene [cytosol]. HMR_7123, no gene assigned.
- 1,1-dichloroethylene [extracellular] → 1,1-dichloroethylene [cytosol]. HMR_7125, no gene assigned.
- 1,2-dibromoethane [extracellular] → 1,2-dibromoethane [cytosol]. HMR_7127, no gene assigned.
- chondroitin sulfate A (GalNAc4S-GlcA) proteoglycan [Golgi apparatus] → chondroitin sulfate A (GalNAc4S-GlcA) proteoglycan [extracellular]. HMR_7499, encoded by SLC29A2.
- chondroitin sulfate A (GalNAc4S-GlcA) proteoglycan [extracellular] → chondroitin sulfate A (GalNAc4S-GlcA) proteoglycan [lysosome]. HMR_7500, no gene assigned.
- D-alanine [extracellular] + H+ [extracellular] → D-alanine [cytosol] + H+ [cytosol]. HMR_7645, encoded by SLC36A1.
- D-alanine [cytosol] → D-alanine [peroxisome]. HMR_7646, encoded by SLC36A1.
- biotin [extracellular] + H+ [extracellular] → biotin [cytosol] + H+ [cytosol]. HMR_7666, encoded by SLC16A1.
- ATP [cytosol] + biotin [extracellular] + H2O [cytosol] + 2 Na+ [extracellular] → ADP [cytosol] + biotin [cytosol] + H+ [cytosol] + 2 Na+ [cytosol] + Pi [cytosol]. HMR_7667, encoded by SLC5A6.
- Na+ [extracellular] + selenate [extracellular] → Na+ [cytosol] + selenate [cytosol]. HMR_7904, encoded by SLC13A1.
- 4-aminobutyrate [extracellular] + H+ [extracellular] → 4-aminobutyrate [cytosol] + H+ [cytosol]. HMR_8354, encoded by SLC36A1.
- acetone [extracellular] + H+ [extracellular] → acetone [cytosol] + H+ [cytosol]. HMR_8364, encoded by SLC16A7 or SLC16A3 or SLC16A1.
- acetone [cytosol] + H+ [inner mitochondria] → acetone [mitochondria] + H+ [mitochondria]. HMR_8365, encoded by SLC16A1.
- aquacob(III)alamin [extracellular] → aquacob(III)alamin [cytosol]. HMR_8612, no gene assigned.
- D-tagatose [extracellular] → D-tagatose [cytosol]. HMR_8760, no gene assigned.
- inositol [extracellular] + Na+ [extracellular] → inositol [cytosol] + Na+ [cytosol]. HMR_8911, encoded by SLC5A3.
- inositol [extracellular] + 2 Na+ [extracellular] → inositol [cytosol] + 2 Na+ [cytosol]. HMR_8912, encoded by SLC5A3.
- Na+ [extracellular] + NH3 [cytosol] → Na+ [cytosol] + NH3 [extracellular]. HMR_8925, encoded by SLC9A3 or SLC9A1.
- ATP [cytosol] + H2O [cytosol] + 2 Na+ [extracellular] + pantothenate [extracellular] → ADP [cytosol] + H+ [cytosol] + 2 Na+ [cytosol] + pantothenate [cytosol] + Pi [cytosol]. HMR_8930, encoded by SLC5A6.
- 2 Na+ [extracellular] + pantothenate [extracellular] → 2 Na+ [cytosol] + pantothenate [cytosol]. HMR_9607, encoded by SLC5A6.
- lipoic acid [extracellular] + 2 Na+ [extracellular] → lipoic acid [cytosol] + 2 Na+ [cytosol]. HMR 9608, encoded by SLC5A6.
- biotin [extracellular] + 2 Na+ [extracellular] → biotin [cytosol] + 2 Na+ [cytosol]. HMR 9609, encoded by SLC5A6.
- CDP [cytosol] → CDP [mitochondria]. HMR 9019, no gene assigned.
- vitamin D3 [cytosol] + H+ [inner mitochondria] → H+ [mitochondria] + vitamin D3 [mitochondria]. HMR_2116, encoded by FOSL1.
- protoporphyrinogen IX [cytosol] → protoporphyrinogen IX [mitochondria]. HMR_4754, encoded by ABCB6.
- CoA [cytosol] → CoA [mitochondria]. HMR_4914, encoded by SLC25A16.
- NH4+ [cytosol] → NH4+ [mitochondria]. HMR_5022, encoded by RHAG.
- guanosine [mitochondria] → guanosine [cytosol]. HMR_5036, encoded by SLC29A1.
- guanosine [cytosol] → guanosine [extracellular]. HMR_5037, encoded by SLC29A1 or SLC29A2.
- guanosine [extracellular] → guanosine [cytosol]. (reversible), encoded by SLC29A1 or SLC29A2.
- guanosine [cytosol] → guanosine [lysosome]. HMR_7729, encoded by SLC29A3.
- guanosine [lysosome] → guanosine [cytosol]. (reversible), encoded by SLC29A3.
- Pi [cytosol] + H+ [inner mitochondria] → H+ [mitochondria] + Pi [mitochondria]. HMR_5043, encoded by SLC25A3.
- mitoApo-[ACP] [cytosol] → mitoApo-[ACP] [mitochondria]. HMR_5222, no gene assigned.
- STAR [mitochondria] → STAR [cytosol]. HMR_5225, no gene assigned.
- ADP [cytosol] + ATP [mitochondria] → ADP [mitochondria] + ATP [cytosol]. HMR_6328, encoded by SLC25A5 or SLC25A4 or ENSG00000169100.
- ATP [mitochondria] + dATP [cytosol] → ATP [cytosol] + dATP [mitochondria]. HMR_6338, encoded by SLC25A19.
- ATP [mitochondria] + dGTP [cytosol] → ATP [cytosol] + dGTP [mitochondria]. HMR_6339, encoded by SLC25A19.
- ATP [mitochondria] + dUTP [cytosol] → ATP [cytosol] + dUTP [mitochondria]. HMR_6340, encoded by SLC25A19.
- ADP [mitochondria] + dATP [cytosol] → ADP [cytosol] + dATP [mitochondria]. HMR_6341, encoded by SLC25A19.
- ADP [mitochondria] + dGTP [cytosol] → ADP [cytosol] + dGTP [mitochondria]. HMR_6342, encoded by SLC25A19.
- ADP [mitochondria] + dUTP [cytosol] → ADP [cytosol] + dUTP [mitochondria]. HMR_6343, encoded by SLC25A19.
- Pi [mitochondria] + sn-glycerol-3-phosphate [cytosol] → Pi [cytosol] + sn-glycerol-3-phosphate [mitochondria]. HMR_6389, encoded by SLC37A1.
- 13-carboxy-alpha-tocotrienol [cytosol] → 13-carboxy-alpha-tocotrienol [mitochondria]. HMR_6431, no gene assigned.
- 13-carboxy-gamma-tocotrienol [cytosol] → 13-carboxy-gamma-tocotrienol [mitochondria]. HMR_6446, no gene assigned.
- gamma-carboxyethyl-hydroxychroman [mitochondria] → gamma-carboxyethyl-hydroxychroman [cytosol]. HMR_6454, no gene assigned.
- 13-carboxy-gamma-tocopherol [cytosol] → 13-carboxy-gamma-tocopherol [mitochondria]. HMR_6469, no gene assigned.
- 13-carboxy-alpha-tocopherol [cytosol] → 13-carboxy-alpha-tocopherol [mitochondria]. HMR_6481, no gene assigned.
- H+ [cytosol] → H+ [mitochondria]. HMR_7638, encoded by SLC25A14 or SLC25A27 or UCP2.
- succinyl-CoA [cytosol] + H+ [inner mitochondria] → H+ [mitochondria] + succinyl-CoA [mitochondria]. HMR 7757, encoded by DBI.
- SAH [cytosol] + SAM [mitochondria] → SAH [mitochondria] + SAM [cytosol]. HMR_7769, encoded by SLC25A26.
- ATP [mitochondria] + dTTP [cytosol] → ATP [cytosol] + dTTP [mitochondria]. HMR_7833, encoded by SLC25A19.
- ADP [mitochondria] + dTTP [cytosol] → ADP [cytosol] + dTTP [mitochondria]. HMR_7834, encoded by SLC25A19.
- ADP [mitochondria] + dCTP [cytosol] → ADP [cytosol] + dCTP [mitochondria]. HMR_7845, encoded by SLC25A19.
- ATP [mitochondria] + dCTP [cytosol] → ATP [cytosol] + dCTP [mitochondria]. HMR_7846, encoded by SLC25A19.
- leukotriene E4 [cytosol] → leukotriene E4 [peroxisome]. HMR_1286, no gene assigned.
- ATP [cytosol] + H2O [cytosol] + propanoyl-CoA [cytosol] → ADP [cytosol] + H+ [cytosol] + Pi [cytosol] + propanoyl-CoA [peroxisome]. HMR_3008, encoded by IDH3G or ABCD1 or SLC6A8 or SSR4 or BCAP31 or PLXNB3 or L1CAM.
- (13Z)-eicosenoyl-CoA [cytosol] + ATP [cytosol] + H2O [cytosol] → (13Z)-eicosenoyl-CoA [peroxisome] + ADP [cytosol] + H+ [cytosol] + Pi [cytosol]. HMR_3017, encoded by IDH3G or ABCD1 or SLC6A8 or SSR4 or BCAP31 or PLXNB3 or L1CAM.
- (15Z)-tetracosenoyl-CoA [cytosol] → (15Z)-tetracosenoyl-CoA [peroxisome]. HMR_3020, encoded by ABCD1.
- hexacosenoyl-CoA [cytosol] → hexacosenoyl-CoA [peroxisome]. HMR 3023, encoded by ABCD1.
- AMP [peroxisome] + ATP [cytosol] → AMP [cytosol] + ATP [peroxisome]. HMR_3473, encoded by SLC25A17.
- NH3 [cytosol] → NH3 [nucleus]. HMR_4277, no gene assigned.
- SAM [cytosol] → SAM [nucleus]. HMR_7765, no gene assigned.
- GTP [cytosol] → GTP [nucleus]. HMR_7792, no gene assigned.
- [protein]-N6,N6,N6-trimethyl-L-lysine [nucleus] → [protein]-N6,N6,N6-trimethyl-L-lysine [endoplasmic reticulum]. HMR_8028, no gene assigned.
- chitobiose [extracellular] → chitobiose [lysosome]. HMR_3987, no gene assigned.
- H2O [cytosol] → H2O [lysosome]. HMR_4887, no gene assigned.
- Pi [lysosome] → Pi [cytosol]. HMR_5047, encoded by SLC25A19.
- arginine [lysosome] → arginine [cytosol]. HMR_5048, encoded by SLC36A1.
- asparagine [lysosome] → asparagine [cytosol]. HMR_5049, encoded by SLC36A1.
- aspartate [lysosome] → aspartate [cytosol]. HMR_5050, encoded by SLC36A1.
- cysteine [lysosome] → cysteine [cytosol]. HMR_5051, encoded by SLC36A1.
- glutamine [lysosome] → glutamine [cytosol]. HMR_5052, encoded by SLC36A1.
- histidine [lysosome] → histidine [cytosol]. HMR_5054, encoded by SLC36A1.
- leucine [lysosome] → leucine [cytosol]. HMR_5055, encoded by SLC36A1.
- lysine [lysosome] → lysine [cytosol]. HMR_5056, encoded by SLC36A1.
- methionine [lysosome] → methionine [cytosol]. HMR_5057, encoded by SLC36A1.
- phenylalanine [lysosome] → phenylalanine [cytosol]. HMR_5058, encoded by SLC36A1.
- serine [lysosome] → serine [cytosol]. HMR_5060, encoded by SLC36A1.
- tryptophan [lysosome] → tryptophan [cytosol]. HMR_5061, encoded by SLC36A1.
- tyrosine [lysosome] → tyrosine [cytosol]. HMR_5062, encoded by SLC36A1.
- valine [lysosome] → valine [cytosol]. HMR_5063, encoded by SLC36A1.
- isoleucine [lysosome] → isoleucine [cytosol]. HMR_5065, encoded by SLC36A1.
- threonine [lysosome] → threonine [cytosol]. HMR_5066, encoded by SLC36A1.
- glutamate [lysosome] → glutamate [cytosol]. HMR_5067, encoded by SLC36A1.
- haptoglobin [extracellular] → haptoglobin [lysosome]. HMR_5214, no gene assigned.
- heparan sulfate proteoglycan [extracellular] → heparan sulfate proteoglycan [lysosome]. HMR_7224, no gene assigned.
- keratan sulfate I [extracellular] → keratan sulfate I [lysosome]. HMR_7374, no gene assigned.
- keratan sulfate II (core 2-linked) [extracellular] → keratan sulfate II (core 2-linked) [lysosome]. HMR_7454, no gene assigned.
- keratan sulfate II (core 4-linked) [extracellular] → keratan sulfate II (core 4-linked) [lysosome]. HMR_7483, no gene assigned.
- chondroitin sulfate B - dermatan sulfate (IdoA2S-GalNAc4S) proteoglycan [extracellular] → chondroitin sulfate B - dermatan sulfate (IdoA2S-GalNAc4S) proteoglycan [lysosome]. HMR_7512, no gene assigned.
- chondroitin sulfate C (GalNAc6S-GlcA) proteoglycan [extracellular] → chondroitin sulfate C (GalNAc6S-GlcA) proteoglycan [lysosome]. HMR_7524, no gene assigned.
- chondroitin sulfate D (GlcNAc6S-GlcA2S) proteoglycan [extracellular] → chondroitin sulfate D (GlcNAc6S-GlcA2S) proteoglycan [lysosome]. HMR_7540, no gene assigned.
- chondroitin sulfate E (GalNAc4,6diS-GlcA) proteoglycan [extracellular] → chondroitin sulfate E (GalNAc4,6diS-GlcA) proteoglycan [lysosome]. HMR_7556, no gene assigned.
- hyaluronate [extracellular] → hyaluronate [lysosome]. HMR_7570, no gene assigned.
- PA6 [extracellular] → PA6 [lysosome]. HMR_7581, no gene assigned.
- n2m2nmasn [extracellular] → n2m2nmasn [lysosome]. HMR_7584, no gene assigned.
- AMP [cytosol] → AMP [lysosome]. HMR 7711, no gene assigned.
- CMP [cytosol] → CMP [lysosome]. HMR 7720, no gene assigned.
- CoA [cytosol] → CoA [lysosome]. HMR_7730, no gene assigned.
- H2O2 [cytosol] → H2O2 [lysosome]. HMR_7762, no gene assigned.
- ATP [cytosol] + 3 H+ [cytosol] + H2O [cytosol] → ADP [cytosol] + 4 H+ [lysosome] + Pi [cytosol]. HMR_7799, encoded by ATP6V0A1 or ATP6V1H or ATP6AP1 or TCIRG1 or ATP6V0B or ATP6V0D1 or ATP6V0A2 or ATP6V0C.
- heptaglutamyl-folate(DHF) [cytosol] → heptaglutamyl-folate(DHF) [lysosome]. HMR_8125, no gene assigned.
- heptaglutamyl-folate(THF) [cytosol] → heptaglutamyl-folate(THF) [lysosome]. HMR_8127, no gene assigned.
- UDP [cytosol] → UDP [lysosome]. HMR_8858, no gene assigned.
- CDP-diacylglycerol-LD-PI pool [lysosome] → CDP-diacylglycerol-LD-PI pool [endoplasmic reticulum]. HMR_0612, no gene assigned.
- PI pool [lysosome] → PI pool [endoplasmic reticulum]. HMR_5250, no gene assigned.
- PE-LD pool [lysosome] → PE-LD pool [endoplasmic reticulum]. HMR_5252, no gene assigned.
- H2O [cytosol] → H2O [Golgi apparatus]. HMR_4892, no gene assigned.
- Xyl-L-Ser-[protein] [endoplasmic reticulum] → Xyl-L-Ser-[protein] [Golgi apparatus]. HMR_7201, no gene assigned.
- GDP [cytosol] + H+ [cytosol] → GDP [Golgi apparatus] + H+ [Golgi apparatus]. HMR_7743, encoded by KPNA6 or XPO7 or XPO6.
- (alpha-D-mannosyl)8-beta-D-mannosyl-diacetylchitobiosyl-L-asparagine (protein) [endoplasmic reticulum] → (alpha-D-mannosyl)8-beta-D-mannosyl-diacetylchitobiosyl-L-asparagine (protein) [Golgi apparatus]. HMR_7307, no gene assigned.
- O2 [cytosol] → O2 [endoplasmic reticulum]. HMR_4894, no gene assigned.
- dolichyl-phosphate-D-mannose [cytosol] → dolichyl-phosphate-D-mannose [endoplasmic reticulum]. HMR_7272, no gene assigned.
- G00006 [cytosol] → G00006 [endoplasmic reticulum]. HMR_7273, no gene assigned.
- SAM [cytosol] → SAM [endoplasmic reticulum]. HMR_7766, no gene assigned.
- FADH2 [cytosol] → FADH2 [endoplasmic reticulum]. HMR_7789, no gene assigned.
- ATP [cytosol] + biotin [extracellular] + H2O [cytosol] + Na+ [extracellular] → ADP [cytosol] + biotin [cytosol] + H+ [cytosol] + Na+ [cytosol] + Pi [cytosol]. Biotin Transport via Sodium Symport, encoded by SLC5A6.
- ATP [cytosol] + H2O [cytosol] + lipoic acid [extracellular] + Na+ [extracellular] → ADP [cytosol] + H+ [cytosol] + lipoic acid [cytosol] + Na+ [cytosol] + Pi [cytosol]. Transport of Lipoate  via Sodium Symport, encoded by SLC5A6.
- Na+ [extracellular] → Na+ [cytosol]. Sodium Transport (Uniport), encoded by SLC5A3.
- Na+ [cytosol] + NH4+ [extracellular] → Na+ [extracellular] + NH4+ [cytosol]. Sodium/Ammonium Proton Antiporter, encoded by SLC9A3 or SLC9A1.
- Pi [endoplasmic reticulum] → Pi [cytosol]. Phosphate Transport, Endoplasmic Reticulum, encoded by SLC37A4.
- ATP [cytosol] + H2O [cytosol] + Na+ [extracellular] + pantothenate [extracellular] → ADP [cytosol] + H+ [cytosol] + Na+ [cytosol] + pantothenate [cytosol] + Pi [cytosol]. Pantothenate Sodium Symporter Ii, encoded by SLC5A6.
- 2 H2O [mitochondria] + thiamin-PP [cytosol] → 2 H2O [cytosol] + thiamin-PP [mitochondria]. Thiamine Diphosphate Transport in via Anion Antiport, Mitochondria, no gene assigned.
- 3 H2O [extracellular] + thiamin-PPP [cytosol] → 3 H2O [cytosol] + thiamin-PPP [extracellular]. Thiamine Triphosphate Transport in via Anion Antiport, encoded by SLC19A1.
- 1.5 Na+ [extracellular] + Pi [extracellular] → 1.5 Na+ [cytosol] + Pi [cytosol]. Phosphate Transport In/Out via Na+ Symporter, encoded by SLC20A1 or SLC20A2.
- ATP [cytosol] + H2O [cytosol] + Pristanoyl Coenzyme A [cytosol] → ADP [cytosol] + H+ [cytosol] + Pi [cytosol] + Pristanoyl Coenzyme A [peroxisome]. Transport of Pristanoylcoa from Cytosol to Peroxisomes., encoded by ABCD3.
- ATP [cytosol] + H2O [cytosol] + stearoyl-CoA [cytosol] → ADP [cytosol] + H+ [cytosol] + Pi [cytosol] + stearoyl-CoA [peroxisome]. Transport of Stearoyl Coenzyme A from Cytosol to Peroxisomes, encoded by ABCD1.
- (6Z,9Z,12Z,15Z)-octadecatetraenoyl-CoA [cytosol] + ATP [cytosol] + H2O [cytosol] → ADP [cytosol] + H+ [cytosol] + Pi [cytosol] + (6Z,9Z,12Z,15Z)-octadecatetraenoyl-CoA [peroxisome]. Transport of Stearidonylcoa into Peroxisomes., encoded by ABCD1.
- ascorbate [extracellular] + ATP [cytosol] + H2O [cytosol] + 2 Na+ [extracellular] → ADP [cytosol] + ascorbate [cytosol] + H+ [cytosol] + 2 Na+ [cytosol] + Pi [cytosol]. Transport of L-Ascorbate by Svct1 Or Svct2 Transporter, encoded by SLC23A2.
- beta-alanine [extracellular] + H+ [extracellular] → beta-alanine [cytosol] + H+ [cytosol]. Transport of Beta Alanine by Pat1 in Renal And Intestinal Cells, encoded by SLC36A1.
- H+ [lysosome] + histidine [lysosome] → H+ [cytosol] + histidine [cytosol]. Transport of L-Histidine by Hpt3 Or Hpt4 Peptide Transporters, encoded by SLC15A3 or SLC15A4.
- H+ [extracellular] + taurine [extracellular] → H+ [cytosol] + taurine [cytosol]. Transport of Taurine by Pat1, encoded by SLC36A1.
- H+ [cytosol] + K+ [extracellular] → H+ [extracellular] + K+ [cytosol]. K Transport, no gene assigned.
- ubiquinone [cytosol] → ubiquinone [mitochondria]. Transport of Ubiquinone into Mitochondria, no gene assigned.
- ATP [cytosol] + H2O [cytosol] + PG-CL pool [cytosol] → ADP [cytosol] + H+ [cytosol] + Pi [cytosol] + PG-CL pool [extracellular]. Phosphatidylglycerol Transport by ABCa3, encoded by ABCA3.
- ATP [cytosol] + H2O [cytosol] + PS-LD pool [cytosol] → ADP [cytosol] + H+ [cytosol] + Pi [cytosol] + PS-LD pool [extracellular]. Phosphatidylserine Transport by ABCa1, encoded by ABCA1.
- Na+ [cytosol] + O-propanoylcarnitine [cytosol] → Na+ [extracellular] + O-propanoylcarnitine [extracellular]. Transport of O-Propanoylcarnitine, encoded by SLC22A5.
- (6Z,9Z)-octadecadienoylcarnitine [cytosol] + Na+ [cytosol] → Na+ [extracellular] + (6Z,9Z)-octadecadienoylcarnitine [extracellular]. Transport of 6Z,9Z-Octadecadienoylcarnitine, encoded by SLC22A5.
- Na+ [cytosol] + octadecenoylcarnitine(5) [cytosol] → Na+ [extracellular] + octadecenoylcarnitine(5) [extracellular]. Transport of L-Oleoylcarnitine, encoded by SLC22A5.
- Na+ [cytosol] + stearoylcarnitine [cytosol] → Na+ [extracellular] + stearoylcarnitine [extracellular]. Transport of O-Octadecanoyl-R-Carnitine, encoded by SLC22A5.
- L-palmitoylcarnitine [cytosol] + Na+ [cytosol] → Na+ [extracellular] + L-palmitoylcarnitine [extracellular]. Transport of L-Palmitoylcarnitine, encoded by SLC22A5.
- Na+ [cytosol] + palmitoleoyl-carnitine [cytosol] → Na+ [extracellular] + palmitoleoyl-carnitine [extracellular]. Transport of Palmitoleoyl-Carnitine, encoded by SLC22A5.
- SAM [cytosol] → SAM [extracellular]. Transport of S-Adenosyl-L-Methionine, Paracellular Transport (EC 3.1.1.4), no gene assigned.
- 5beta-cholestane-3alpha,7alpha,26-triol [cytosol] + ATP [cytosol] + H2O [cytosol] → ADP [cytosol] + H+ [cytosol] + Pi [cytosol] + 5beta-cholestane-3alpha,7alpha,26-triol [extracellular]. Transport of 5Beta-Cholestane-3Alpha, 7Alpha, 26-Triol, Active Transport, encoded by ABCC3.
- ATP [cytosol] + H2O [cytosol] + 7-Ketolithocholate [cytosol] → ADP [cytosol] + H+ [cytosol] + Pi [cytosol] + 7-Ketolithocholate [extracellular]. Transport of 7-Ketolithocholate, Active Transport, encoded by ABCC3.
- ATP [cytosol] + H2O [cytosol] + SM pool [cytosol] → ADP [cytosol] + H+ [cytosol] + Pi [cytosol] + SM pool [extracellular]. Extracellular Transport of Sphingomyeline, Active Transport (EC 3.6.3.44), encoded by ABCC1.
- Na+ [extracellular] + selenomethionine [extracellular] → Na+ [cytosol] + selenomethionine [cytosol]. Transport in via Sodium Symport into Extracellular Space, encoded by SLC38A1 or SLC38A2 or SLC22A5.
- 5(S)-HEPE [cytosol] + ATP [cytosol] + H2O [cytosol] → ADP [cytosol] + H+ [cytosol] + Pi [cytosol] + 5(S)-HEPE [extracellular]. Transport (ATP-Dependent) into Extracellular Space, encoded by ABCC1 or ABCC4.
- 5,15-DiHETE [cytosol] + ATP [cytosol] + H2O [cytosol] → ADP [cytosol] + H+ [cytosol] + Pi [cytosol] + 5,15-DiHETE [extracellular]. Transport (ATP-Dependent) into Extracellular Space (EC 3.6.3.44), encoded by ABCC1 or ABCC4.
- 15-deoxy-prostaglandin J2 [cytosol] + ATP [cytosol] + H2O [cytosol] → ADP [cytosol] + H+ [cytosol] + Pi [cytosol] + 15-deoxy-prostaglandin J2 [extracellular]. Transport (ATP-Dependent) into Extracellular Space, encoded by ABCC1 or ABCC4.
- 11-dehydro-thromboxane B2 [cytosol] + ATP [cytosol] + H2O [cytosol] → ADP [cytosol] + H+ [cytosol] + Pi [cytosol] + 11-dehydro-thromboxane B2 [extracellular]. Transport (ATP-Dependent) into Extracellular Space (EC 3.6.3.44), encoded by ABCC1 or ABCC4.
- Na+ [extracellular] + hexadecenoylcarnitine(9) [extracellular] → hexadecenoylcarnitine(9) [cytosol] + Na+ [cytosol]. Uptake via Octn2 Transporter into Extracellular Space, encoded by SLC1A5 or SLC22A5.
- calcitriol [extracellular] → calcitriol [cytosol]. Transport As Vitamin D, encoded by SCARB1 or CD36.
- calcitriol [cytosol] → calcitriol [mitochondria]. HMR 2127, no gene assigned.
- calcitriol [mitochondria] → calcitriol [cytosol]. (reversible), no gene assigned.
- calcitriol [mitochondria] + H+ [mitochondria] + NADPH [mitochondria] + O2 [mitochondria] + 0.039683 prot_Q07973 [extracellular] → calcitetrol [mitochondria] + H2O [mitochondria] + NADP+ [mitochondria]. (No1), encoded by CYP24A1.
- 5alpha-androstane-3,17-dione [endoplasmic reticulum] + ATP [cytosol] + H2O [cytosol] → 5alpha-androstane-3,17-dione [cytosol] + ADP [cytosol] + H+ [cytosol] + Pi [cytosol]. Transport of 5Alpha-Androstane-3, 17-Dione, Endoplasmatic Reticulum, no gene assigned.
- ATP [cytosol] + H2O [cytosol] + Dopamine-4-O-Glucuronide [cytosol] → ADP [cytosol] + H+ [cytosol] + Pi [cytosol] + Dopamine-4-O-Glucuronide [extracellular]. Dopamine 4-O-Glucuronide Transport (EC 3.6.3.44), encoded by ABCC1.
- ATP [cytosol] + H2O [cytosol] + Dopamine-3-O-Glucuronide [cytosol] → ADP [cytosol] + H+ [cytosol] + Pi [cytosol] + Dopamine-3-O-Glucuronide [extracellular]. Dopamine 3-O-Glucuronide Transport (EC 3.6.3.44), encoded by ABCC1.
- 5-S-glutathionyl-L-dopa [cytosol] + ATP [cytosol] + H2O [cytosol] → ADP [cytosol] + H+ [cytosol] + Pi [cytosol] + 5-S-glutathionyl-L-dopa [extracellular]. Transport of 5-S-Glutathionyl-L-Dopa (EC 3.6.3.44), encoded by RALBP1 or ABCC1.
- 5-S-glutathionyl-dopamine [cytosol] + ATP [cytosol] + H2O [cytosol] → ADP [cytosol] + H+ [cytosol] + Pi [cytosol] + 5-S-glutathionyl-dopamine [extracellular]. Transport of 5-S-Glutathionyl-Dopamine (EC 3.6.3.44), encoded by RALBP1 or ABCC1.
- GA1 [extracellular] → GA1 [lysosome]. Ganglioside Ga1 (Asialo Gm1) Endocytosis, no gene assigned.
- Galactosyl Glucosyl Ceramide [extracellular] → Galactosyl Glucosyl Ceramide [Golgi apparatus]. Lactosylceramide Endocytosis, no gene assigned.
- Ganglioside Gm1 [extracellular] → Ganglioside Gm1 [lysosome]. Ganglioside Gm1 Endocytosis, no gene assigned.
- ADP [Golgi apparatus] + ATP [cytosol] → ADP [cytosol] + ATP [Golgi apparatus]. ADP/ATP Transporter, Golgi, no gene assigned.
- ATP [cytosol] + H2O [cytosol] + Cholic acid-24glucuronide, CA-24G [cytosol] → ADP [cytosol] + H+ [cytosol] + Pi [cytosol] + Cholic acid-24glucuronide, CA-24G [extracellular]. Glucuronidated bile acid excretion (CA-24G), encoded by ABCC3 or ABCG2.
- ATP [cytosol] + H2O [cytosol] + Chenodeoxycholic acid-24glucuronide, CDCA-24G [cytosol] → ADP [cytosol] + H+ [cytosol] + Pi [cytosol] + Chenodeoxycholic acid-24glucuronide, CDCA-24G [extracellular]. Glucuronidated bile acid excretion (CDCA-24G), encoded by ABCC3 or ABCG2.
- ATP [cytosol] + H2O [cytosol] + Chenodeoxycholic acid-3glucuronide, CDCA-3G [cytosol] → ADP [cytosol] + H+ [cytosol] + Pi [cytosol] + Chenodeoxycholic acid-3glucuronide, CDCA-3G [extracellular]. Glucuronidated bile acid excretion (CDCA-3G), encoded by ABCC3 or ABCG2.
- ATP [cytosol] + H2O [cytosol] + Deoxycholic acid-24glucuronide, CDA-24G [cytosol] → ADP [cytosol] + H+ [cytosol] + Pi [cytosol] + Deoxycholic acid-24glucuronide, CDA-24G [extracellular]. Glucuronidated bile acid excretion (DCA-24g), encoded by ABCC3 or ABCG2.
- ATP [cytosol] + H2O [cytosol] + Deoxycholic acid-3glucuronide, CDA-3G [cytosol] → ADP [cytosol] + H+ [cytosol] + Pi [cytosol] + Deoxycholic acid-3glucuronide, CDA-3G [extracellular]. Glucuronidated bile acid excretion (DCA-3G), encoded by ABCC3 or ABCG2.
- ATP [cytosol] + H2O [cytosol] + Hyocholic acid-24glucuronide, HCA-24G [cytosol] → ADP [cytosol] + H+ [cytosol] + Pi [cytosol] + Hyocholic acid-24glucuronide, HCA-24G [extracellular]. Glucuronidated bile acid excretion (HCA-24G), encoded by ABCC3 or ABCG2.
- ATP [cytosol] + H2O [cytosol] + Hyocholic acid-6glucuronide, HCA-6G [cytosol] → ADP [cytosol] + H+ [cytosol] + Pi [cytosol] + Hyocholic acid-6glucuronide, HCA-6G [extracellular]. Glucuronidated bile acid excretion (HCA-6G), encoded by ABCC3 or ABCG2.
- ATP [cytosol] + H2O [cytosol] + Hyodeoxycholic acid-24glucuronide, HDCA-24G [cytosol] → ADP [cytosol] + H+ [cytosol] + Pi [cytosol] + Hyodeoxycholic acid-24glucuronide, HDCA-24G [extracellular]. Glucuronidated bile acid excretion (HDCA-24G), encoded by ABCC3 or ABCG2.
- ATP [cytosol] + H2O [cytosol] + Hyodeoxycholic acid-6glucuronide, HDCA-6G [cytosol] → ADP [cytosol] + H+ [cytosol] + Pi [cytosol] + Hyodeoxycholic acid-6glucuronide, HDCA-6G [extracellular]. Glucuronidated bile acid excretion (HDCA-6G), encoded by ABCC3 or ABCG2.
- ATP [cytosol] + H2O [cytosol] + Lithocholic acid-24glucuronide, CDCA-24G [cytosol] → ADP [cytosol] + H+ [cytosol] + Pi [cytosol] + Lithocholic acid-24glucuronide, CDCA-24G [extracellular]. Glucuronidated bile acid excretion (LCA-24G), encoded by ABCC3 or ABCG2.
- ATP [cytosol] + H2O [cytosol] + Lithocholic acid-3glucuronide, CDCA-3G [cytosol] → ADP [cytosol] + H+ [cytosol] + Pi [cytosol] + Lithocholic acid-3glucuronide, CDCA-3G [extracellular]. Glucuronidated bile acid excretion (LCA-3G), encoded by ABCC3 or ABCG2.
- H+ [inner mitochondria] → H+ [mitochondria]. Htmi, encoded by SLC25A14 or SLC25A27 or UCP2.
- biomass [cytosol] → biomass [extracellular]. HMR_10023, no gene assigned.
- O2 [cytosol] → O2 [mitochondria]. HMR_4898, no gene assigned.
- NH3 [cytosol] → NH3 [mitochondria]. HMR_4874, no gene assigned.
- 10-formyl-THF-glu(7) [mitochondria] → 10-formyl-THF-glu(7) [cytosol]. HMR_7923, no gene assigned.
- 10-formyl-THF-glu(7) [cytosol] → 10-formyl-THF-glu(7) [lysosome]. HMR_7924, no gene assigned.
- CO2 [cytosol] → CO2 [mitochondria]. HMR_4922, no gene assigned.
- H2O2 [cytosol] → H2O2 [peroxisome]. HMR_3947, no gene assigned.
- O2 [cytosol] → O2 [peroxisome]. HMR_4900, no gene assigned.
- NAD+ [cytosol] → NAD+ [mitochondria]. Transport of NAD into Mitochondria, no gene assigned.
- H2O [extracellular] → H2O [cytosol]. (reversible), encoded by AQP7 or AQP3 or AQP1.
- O2 [extracellular] → O2 [cytosol]. (reversible), no gene assigned.
- CO2 [extracellular] → CO2 [cytosol]. (reversible), no gene assigned.
- ATP [extracellular] → ATP [cytosol]. (reversible), no gene assigned.
- CoA [mitochondria] → CoA [cytosol]. (reversible), encoded by SLC25A16.
- NH4+ [mitochondria] → NH4+ [cytosol]. (reversible), encoded by RHAG.
- ADP [mitochondria] + ATP [cytosol] → ADP [cytosol] + ATP [mitochondria]. (reversible), encoded by SLC25A5 or SLC25A4 or ENSG00000169100.
- SAH [mitochondria] + SAM [cytosol] → SAH [cytosol] + SAM [mitochondria]. (reversible), encoded by SLC25A26.
- NH3 [nucleus] → NH3 [cytosol]. (reversible), no gene assigned.
- SAM [nucleus] → SAM [cytosol]. (reversible), no gene assigned.
- GTP [nucleus] → GTP [cytosol]. (reversible), no gene assigned.
- AMP [lysosome] → AMP [cytosol]. (reversible), no gene assigned.
- CMP [lysosome] → CMP [cytosol]. (reversible), no gene assigned.
- CoA [lysosome] → CoA [cytosol]. (reversible), no gene assigned.